ModelinRefCondition_2pglyc_c (bgoli/cbmpy-dev): Cysteine Metabolism
Organism: an organism or community that the file does not name
6 reactions.
The model file names no subsystems; reactions are grouped by the subsystem or pathway that their identifiers have in BiGG, VMH, KEGG or MetaCyc, so a group may be only a fragment of its pathway.

1. adenylyl-sulfate kinase (ADSK), EC 2.7.1.25
   ATP + Adenosine 5'-phosphosulfate => ADP + H+ + 3'-Phosphoadenylyl sulfate  (cytosol)

2. phosphoadenylyl-sulfate reductase (thioredoxin) (PAPSR), EC 1.8.4.8
   3'-Phosphoadenylyl sulfate + Reduced thioredoxin => 2 H+ + Adenosine 3',5'-bisphosphate + Sulfite + Oxidized thioredoxin  (cytosol)

3. 3',5'-bisphosphate nucleotidase (BPNT), EC 3.1.3.7, 3.1.3.97
   H2O + Adenosine 3',5'-bisphosphate => Phosphate + AMP  (cytosol)

4. Alanyl aminopeptidase (cys-gly) (AMPTASECG), EC 3.4.11.1, 3.4.11.2, 3.4.11.23
   Cys-Gly + H2O => Glycine + L-Cysteine  (cytosol)

5. cysteine transaminase (CYSTA), EC 2.6.1.1, 2.6.1.3
   2-Oxoglutarate + L-Cysteine <=> L-Glutamate + Mercaptopyruvate  (cytosol)

6. cysteine synthase (CYSS), EC 2.5.1.47, 2.5.1.65
   O-Acetyl-L-serine + Hydrogen sulfide => H+ + Acetate + L-Cysteine  (cytosol)